191610.3 (emmamglass/ProbioticsAndWomensHealth): Naphthalene degradation
Organism: Corynebacterium atypicum
4 reactions and 1 gene.
The model file names no subsystems; reactions are grouped by the subsystem or pathway that their identifiers have in BiGG, VMH, KEGG or MetaCyc, so a group may be only a fragment of its pathway.
Gene identifiers with a prefix, such as blas:BSY18_2684, appear to be sequence matches in KEGG and can belong to other species.

reaction | equation | compartment | EC | gene rule | PMID
Salicylate,Nadh:Oxygen Oxidoreductase (1-Hydroxylating,Decarboxylating) | m-Cresotic acid + NADH + O2 + 2 H+ → 4-Methylcatechol + H2O + NAD + CO2 | cytosol | 1.14.13.1 | blas:BSY18_2684 | -
Salicylate,Nadh:Oxygen Oxidoreductase (1-Hydroxylating,Decarboxylating) | 3-Methylsalicylate + NADH + O2 + 2 H+ → 3-Methylcatechol + H2O + NAD + CO2 | cytosol | 1.14.13.1 | blas:BSY18_2684 | -
Salicylate,Nadh:Oxygen Oxidoreductase (1-Hydroxylating,Decarboxylating) | 4-Hydroxymethylsalicylate + NADH + O2 + 2 H+ → 4-Hydroxymethylcatechol + H2O + NAD + CO2 | cytosol | 1.14.13.1 | blas:BSY18_2684 | -
rxn07523 | NADH + O2 + H+ + SALC → H2O + NAD + Gentisate | cytosol | 1.14.13.-, 1.14.13.172 | - | -